1650663.0 (lanl/friendlyNets): Lipopolysaccharide biosynthesis
Organism: Allofournierella massiliensis
3 reactions and 5 genes.
The model file names no subsystems; reactions are grouped by the subsystem or pathway that their identifiers have in BiGG, VMH, KEGG or MetaCyc, so a group may be only a fragment of its pathway.

1. 3-Deoxy-D-manno-octulosonate-8-phosphate 8-phosphohydrolase, EC 3.1.3.45
   3-Deoxy-D-manno-octulosonate8-phosphate + H2O => KDO + Phosphate  (cytosol)
   Genes: ACESYO_RS05445

2. CTP:3-deoxy-D-manno-octulosonate cytidylyltransferase, EC 2.7.7.38
   CTP + KDO => CMP-KDO + PPi + H+  (cytosol)
   Genes: WP_058963242.1

3. (R)-3-Hydroxytetradecanoly-[acyl-carrier-protein]:UDP-N-acetyl-glucosamine 3-O-(3-hydroxytetradecanoyl)transferase, EC 2.3.1.129
   UDP-N-acetylglucosamine + H+ + HMA => UDP-3-O-(beta-hydroxymyristoyl)-N-acetylglucosamine + ACP  (cytosol)
   Genes: WP_058966075.1 or ACESYO_RS01155 or acpP

Genes: ACESYO_RS05445, WP_058963242.1, WP_058966075.1, ACESYO_RS01155, acpP